Nucleotide metabolism - Lactococcus lactis subsp. lactis CV56
KEGG pathway llt01232
Organism: Lactococcus lactis subsp. lactis CV56 (Prokaryotes > Bacteria > Bacilli > Lactococcus)
Projected from a reference pathway through KEGG orthologs, so not all of it need apply to this organism.
Class: Pathway map

[Guanine ribonucleotide biosynthesis, IMP => GDP,GTP (module M00050, partly present)]
(1) IMP => Xanthosine 5'-phosphate. IMP + NAD+ + H2O <=> Xanthosine 5'-phosphate + NADH + H+ (R01130, EC 1.1.1.205). Catalysed by IMP dehydrogenase: guaB (CVCAS_0202).
(2) Xanthosine 5'-phosphate => GMP. ATP + Xanthosine 5'-phosphate + Ammonia <=> AMP + Diphosphate + GMP (R01230, EC 6.3.5.2). Catalysed by GMP synthase (glutamine-hydrolysing): guaA (CVCAS_1392). Alternatively: ATP + Xanthosine 5'-phosphate + L-Glutamine + H2O <=> AMP + Diphosphate + GMP + L-Glutamate (R01231, EC 6.3.5.2). Catalysed by GMP synthase (glutamine-hydrolysing): guaA.
(3) GMP <=> GDP. ATP + GMP <=> ADP + GDP (R00332, EC 2.7.4.8). Catalysed by guanylate kinase: gmk (CVCAS_1898).
(4) GDP <=> GTP. Reaction R00330. No gene is listed for this step.

[Deoxyribonucleotide biosynthesis, ADP/GDP/CDP/UDP => dATP/dGTP/dCTP/dUTP (module M00053, partly present)]
(1) ADP => dADP. dADP + Thioredoxin disulfide + H2O <=> Thioredoxin + ADP (R02017, EC 1.17.4.1). Catalysed by ribonucleoside-diphosphate reductase alpha chain: nrdE (CVCAS_0941); ribonucleoside-diphosphate reductase beta chain: nrdF (CVCAS_0940).
(2) dADP <=> dATP. Reaction R01137. No gene is listed for this step.
(3) New starting compound: GDP => dGDP. dGDP + Thioredoxin disulfide + H2O <=> GDP + Thioredoxin (R02019, EC 1.17.4.1). Catalysed by ribonucleoside-diphosphate reductase alpha chain: nrdE; ribonucleoside-diphosphate reductase beta chain: nrdF.
(4) dGDP <=> dGTP. Reaction R01857. No gene is listed for this step.
(5) New starting compound: CDP => dCDP. dCDP + Thioredoxin disulfide + H2O <=> Thioredoxin + CDP (R02024, EC 1.17.4.1). Catalysed by ribonucleoside-diphosphate reductase alpha chain: nrdE; ribonucleoside-diphosphate reductase beta chain: nrdF.
(6) dCDP <=> dCTP. Reaction R02326. No gene is listed for this step.
(7) New starting compound: UDP <=> dUDP. dUDP + Thioredoxin disulfide + H2O <=> Thioredoxin + UDP (R02018, EC 1.17.4.1). Catalysed by ribonucleoside-diphosphate reductase alpha chain: nrdE; ribonucleoside-diphosphate reductase beta chain: nrdF.
(8) dUDP <=> dUTP. Reaction R02331. No gene is listed for this step.

[Pyrimidine deoxyribonucleotide biosynthesis, UDP => dTTP (module M00938, partly present)]
(1) UDP <=> dUDP. Reaction R02018 (nrdE, nrdF), as in step 7 of module M00053.
(2) dUDP <=> dUTP. Reaction R02331. No gene is listed for this step.
(3) dUTP => dUMP. dUTP + H2O <=> dUMP + Diphosphate (R02100, EC 3.6.1.23). Catalysed by dUTP diphosphatase: dut (CVCAS_0156), CVCAS_0997, pi221 (CVCAS_1861), CVCAS_2138.
(4) dUMP => dTMP. dUMP + 5,10-Methylenetetrahydrofolate <=> Dihydrofolate + dTMP (R02101, EC 2.1.1.45). Catalysed by thymidylate synthase: thyA (CVCAS_1447).
(5) dTMP => dTDP. ATP + dTMP <=> ADP + dTDP (R02094, EC 2.7.4.9). Catalysed by dTMP kinase: tmk (CVCAS_0381).
(6) dTDP <=> dTTP. Reaction R02093. No gene is listed for this step.

[Adenine ribonucleotide degradation, AMP => Urate (module M00958, partly present)]
(1) AMP => IMP. Reaction R00181. No gene is listed for this step.
(2) IMP => Inosine. IMP + H2O <=> Inosine + Orthophosphate (R01126, EC 3.1.3.5). Catalysed by 5'-nucleotidase: nucA (CVCAS_1067).
(3) From the substrate of step 1: AMP => Adenosine. AMP + H2O <=> Adenosine + Orthophosphate (R00183, EC 3.1.3.5). Catalysed by 5'-nucleotidase: nucA.
(4) Adenosine => Inosine. Adenosine + H2O <=> Inosine + Ammonia (R01560, EC 3.5.4.4). Catalysed by adenosine deaminase: add (CVCAS_0272).
(5) Inosine <=> Hypoxanthine. Inosine + Orthophosphate <=> Hypoxanthine + alpha-D-Ribose 1-phosphate (R01863, EC 2.4.2.1). Catalysed by purine-nucleoside phosphorylase: deoD (CVCAS_0896).
(6) Hypoxanthine => Xanthine. Reaction R01768 or R01769. No gene is listed for this step.
(7) Xanthine => Urate. Reaction R02103 or R02107. No gene is listed for this step.

[Adenine ribonucleotide biosynthesis, IMP => ADP,ATP (module M00049, partly present)]
(1) IMP => N6-(1,2-Dicarboxyethyl)-AMP. GTP + IMP + L-Aspartate <=> GDP + Orthophosphate + N6-(1,2-Dicarboxyethyl)-AMP (R01135, EC 6.3.4.4). Catalysed by adenylosuccinate synthase: purA (CVCAS_1935).
(2) N6-(1,2-Dicarboxyethyl)-AMP => AMP. N6-(1,2-Dicarboxyethyl)-AMP <=> Fumarate + AMP (R01083, EC 4.3.2.2). Catalysed by adenylosuccinate lyase: purB (CVCAS_1550).
(3) AMP <=> ADP. ATP + AMP <=> 2 ADP (R00127, EC 2.7.4.3). Catalysed by adenylate kinase: adk (CVCAS_2061).
(4) ADP <=> ATP. Reaction R00331. No gene is listed for this step.

[Pyrimidine ribonucleotide biosynthesis, UMP => UDP/UTP,CDP/CTP (module M00052, partly present)]
(1) UMP <=> UDP. ATP + UMP <=> ADP + UDP (R00158, EC 2.7.4.22). Catalysed by uridylate kinase: pyrH (CVCAS_1998).
(2) UDP <=> UTP. Reaction R00156. No gene is listed for this step.
(3) UTP => CTP. ATP + UTP + Ammonia <=> ADP + Orthophosphate + CTP (R00571, EC 6.3.4.2). Catalysed by CTP synthase: pyrG (CVCAS_0425). Alternatively: ATP + UTP + L-Glutamine + H2O <=> ADP + Orthophosphate + CTP + L-Glutamate (R00573, EC 6.3.4.2). Catalysed by CTP synthase: pyrG.
(4) CTP <=> CDP. Reaction R00570. No gene is listed for this step.

[Guanine ribonucleotide degradation, GMP => Urate (module M00959, partly present)]
(1) GMP => Guanosine. GMP + H2O <=> Guanosine + Orthophosphate (R01227, EC 3.1.3.5). Catalysed by 5'-nucleotidase: nucA.
(2) Guanosine <=> Guanine. Guanosine + Orthophosphate <=> Guanine + alpha-D-Ribose 1-phosphate (R02147, EC 2.4.2.1). Catalysed by purine-nucleoside phosphorylase: deoD.
(3) Guanine => Xanthine. Reaction R01676. No gene is listed for this step.
(4) Xanthine => Urate. Reaction R02103 or R02107. No gene is listed for this step.

[Further reactions]
Adenine <=> AMP. AMP + Diphosphate <=> Adenine + 5-Phospho-alpha-D-ribose 1-diphosphate (R00190, EC 2.4.2.7). Catalysed by adenine phosphoribosyltransferase: apt (CVCAS_0543).
Hypoxanthine => IMP. IMP + Diphosphate <=> Hypoxanthine + 5-Phospho-alpha-D-ribose 1-diphosphate (R01132, EC 2.4.2.8). Catalysed by hypoxanthine phosphoribosyltransferase: hpt (CVCAS_0021), hprT (CVCAS_1425).
GMP => IMP. IMP + Ammonia + NADP+ <=> GMP + NADPH + H+ (R01134, EC 1.7.1.7). Catalysed by GMP reductase: guaC (CVCAS_1116).
dGMP => Deoxyguanosine. dGMP + H2O <=> Deoxyguanosine + Orthophosphate (R01968, EC 3.1.3.5). Catalysed by 5'-nucleotidase: nucA.
Deoxyguanosine <=> Guanine. Deoxyguanosine + Orthophosphate <=> Guanine + 2-Deoxy-D-ribose 1-phosphate (R01969, EC 2.4.2.1). Catalysed by purine-nucleoside phosphorylase: deoD.
Guanine => GMP. GMP + Diphosphate <=> Guanine + 5-Phospho-alpha-D-ribose 1-diphosphate (R01229, EC 2.4.2.22, 2.4.2.8). Catalysed by hypoxanthine phosphoribosyltransferase: hpt, hprT; xanthine phosphoribosyltransferase: xpt (CVCAS_1117).
dGMP <=> dGDP. ATP + dGMP <=> ADP + dGDP (R02090, EC 2.7.4.8). Catalysed by guanylate kinase: gmk.
Uracil => UMP. UMP + Diphosphate <=> Uracil + 5-Phospho-alpha-D-ribose 1-diphosphate (R00966, EC 2.4.2.9). Catalysed by uracil phosphoribosyltransferase: upp (CVCAS_1914); pyrimidine operon attenuation protein / uracil phosphoribosyltransferase: pyrR (CVCAS_1512).
UMP => Uridine. UMP + H2O <=> Uridine + Orthophosphate (R00963, EC 3.1.3.5). Catalysed by 5'-nucleotidase: nucA.
Uridine => UMP. ATP + Uridine <=> ADP + UMP (R00964, EC 2.7.1.48). Catalysed by uridine kinase: udk (CVCAS_1569).
Uridine => UMP. GTP + Uridine <=> GDP + UMP (R00968, EC 2.7.1.48). Catalysed by uridine kinase: udk.
Uridine <=> Uracil. Uridine + Orthophosphate <=> Uracil + alpha-D-Ribose 1-phosphate (R01876, EC 2.4.2.2, 2.4.2.3). Catalysed by pyrimidine-nucleoside phosphorylase: pdp (CVCAS_1351); uridine phosphorylase: udp (CVCAS_0798).
CMP => Cytidine. CMP + H2O <=> Cytidine + Orthophosphate (R00511, EC 3.1.3.5). Catalysed by 5'-nucleotidase: nucA.
Cytidine => CMP. ATP + Cytidine <=> ADP + CMP (R00513, EC 2.7.1.48). Catalysed by uridine kinase: udk.
CMP <=> CDP. ATP + CMP <=> ADP + CDP (R00512, EC 2.7.4.25). Catalysed by CMP/dCMP kinase: cmk (CVCAS_1612).
Cytidine => CMP. GTP + Cytidine <=> GDP + CMP (R00517, EC 2.7.1.48). Catalysed by uridine kinase: udk.
Cytidine => Uridine. Cytidine + H2O <=> Uridine + Ammonia (R01878, EC 3.5.4.5). Catalysed by cytidine deaminase: cdd (CVCAS_1348).
Cytidine <=> Cytosine. Cytidine + Orthophosphate <=> Cytosine + alpha-D-Ribose 1-phosphate (R02296, EC 2.4.2.2). Catalysed by pyrimidine-nucleoside phosphorylase: pdp.
dCMP => dUMP. dCMP + H2O <=> dUMP + Ammonia (R01663, EC 3.5.4.12). Catalysed by dCMP deaminase: dcdA (CVCAS_1112).
dUMP => dUDP. ATP + dUMP <=> ADP + dUDP (R02098, EC 2.7.4.9). Catalysed by dTMP kinase: tmk.
dUMP => Deoxyuridine. dUMP + H2O <=> Deoxyuridine + Orthophosphate (R02102, EC 3.1.3.5). Catalysed by 5'-nucleotidase: nucA.
Deoxyuridine => dUMP. ATP + Deoxyuridine <=> ADP + dUMP (R02099, EC 2.7.1.21). Catalysed by thymidine kinase: yfiG (CVCAS_0503).
dCMP => Deoxycytidine. dCMP + H2O <=> Deoxycytidine + Orthophosphate (R01664, EC 3.1.3.5). Catalysed by 5'-nucleotidase: nucA.
dCMP <=> dCDP. ATP + dCMP <=> ADP + dCDP (R01665, EC 2.7.4.25). Catalysed by CMP/dCMP kinase: cmk.
Deoxycytidine => Deoxyuridine. Deoxycytidine + H2O <=> Deoxyuridine + Ammonia (R02485, EC 3.5.4.5). Catalysed by cytidine deaminase: cdd.
dTMP => Thymidine. dTMP + H2O <=> Thymidine + Orthophosphate (R01569, EC 3.1.3.5). Catalysed by 5'-nucleotidase: nucA.
Thymidine => dTMP. ATP + Thymidine <=> ADP + dTMP (R01567, EC 2.7.1.21). Catalysed by thymidine kinase: yfiG.
Thymidine <=> Thymine. Thymidine + Orthophosphate <=> Thymine + 2-Deoxy-D-ribose 1-phosphate (R01570, EC 2.4.2.2). Catalysed by pyrimidine-nucleoside phosphorylase: pdp.
Adenosine <=> Adenine. Adenosine + Orthophosphate <=> Adenine + alpha-D-Ribose 1-phosphate (R01561, EC 2.4.2.1). Catalysed by purine-nucleoside phosphorylase: deoD.
Xanthine => Xanthosine 5'-phosphate. Xanthosine 5'-phosphate + Diphosphate <=> Xanthine + 5-Phospho-alpha-D-ribose 1-diphosphate (R02142, EC 2.4.2.22, 2.4.2.8). Catalysed by hypoxanthine phosphoribosyltransferase: hpt, hprT; xanthine phosphoribosyltransferase: xpt.
Xanthosine 5'-phosphate => Xanthosine. Xanthosine 5'-phosphate + H2O <=> Xanthosine + Orthophosphate (R02719, EC 3.1.3.5). Catalysed by 5'-nucleotidase: nucA.
Xanthosine <=> Xanthine. Xanthosine + Orthophosphate <=> Xanthine + alpha-D-Ribose 1-phosphate (R02297, EC 2.4.2.1). Catalysed by purine-nucleoside phosphorylase: deoD.
ATP => dATP. ATP + Formate <=> dATP + CO2 + H2O (R11634, EC 1.1.98.6). Catalysed by ribonucleoside-triphosphate reductase (formate): nrdD (CVCAS_0255).
GTP => dGTP. GTP + Formate <=> dGTP + CO2 + H2O (R11633, EC 1.1.98.6). Catalysed by ribonucleoside-triphosphate reductase (formate): nrdD.
UTP => dUTP. UTP + Formate <=> dUTP + CO2 + H2O (R11635, EC 1.1.98.6). Catalysed by ribonucleoside-triphosphate reductase (formate): nrdD.
CTP => dCTP. CTP + Formate <=> dCTP + CO2 + H2O (R11636, EC 1.1.98.6). Catalysed by ribonucleoside-triphosphate reductase (formate): nrdD.
XTP => Xanthosine 5'-phosphate. XTP + H2O <=> Xanthosine 5'-phosphate + Diphosphate (R02720, EC 3.6.1.66). Catalysed by XTP/dITP diphosphohydrolase: ynbD (CVCAS_1247).
dITP => 2'-Deoxyinosine 5'-phosphate. dITP + H2O <=> 2'-Deoxyinosine 5'-phosphate + Diphosphate (R03531, EC 3.6.1.66). Catalysed by XTP/dITP diphosphohydrolase: ynbD.
2'-Deoxyinosine 5'-phosphate => Deoxyinosine. 2'-Deoxyinosine 5'-phosphate + H2O <=> Deoxyinosine + Orthophosphate (R12958, EC 3.1.3.5). Catalysed by 5'-nucleotidase: nucA.
Deoxyinosine <=> Hypoxanthine. Deoxyinosine + Orthophosphate <=> Hypoxanthine + 2-Deoxy-D-ribose 1-phosphate (R02748, EC 2.4.2.1). Catalysed by purine-nucleoside phosphorylase: deoD.
dAMP <=> dADP. ATP + dAMP <=> ADP + dADP (R01547, EC 2.7.4.3). Catalysed by adenylate kinase: adk.
dAMP => Deoxyadenosine. dAMP + H2O <=> Deoxyadenosine + Orthophosphate (R02088, EC 3.1.3.5). Catalysed by 5'-nucleotidase: nucA.
Deoxyadenosine => Deoxyinosine. Deoxyadenosine + H2O <=> Deoxyinosine + Ammonia (R02556, EC 3.5.4.4). Catalysed by adenosine deaminase: add.
Deoxyadenosine <=> Adenine. Deoxyadenosine + Orthophosphate <=> Adenine + 2-Deoxy-D-ribose 1-phosphate (R02557, EC 2.4.2.1). Catalysed by purine-nucleoside phosphorylase: deoD.
